1123523.3 (emmamglass/PATHGENN): Purine metabolism
Organism: Staphylococcus aureus subsp. aureus 11819-97
80 reactions and 74 genes.
The model file names no subsystems; reactions are grouped by the subsystem or pathway that their identifiers have in BiGG, VMH, KEGG or MetaCyc, so a group may be only a fragment of its pathway.
Gene identifiers with a prefix, such as pmob:HG718_01310, appear to be sequence matches in KEGG and can belong to other species.

- PPi + APS -> ATP + Sulfate in the cytosol. Sulfate Adenylyltransferase (EC 2.7.7.4), encoded by pmob:HG718_01310 or aoz:HUE56_19560 or aeh:Mlg_1260 or pcay:FRD00_13355 or bju:BJ6T_83700 or gur:Gura_3828.
- ATP + APS <-> 3-phosphoadenylylsulfate + ADP + H+ in the cytosol. Adenylylsulfate Kinase (EC 2.7.1.25), encoded by pmob:HG718_01310 or aoz:HUE56_19560 or pcay:FRD00_13355 or bju:BJ6T_83700 or gur:Gura_3828.
- AMP + H2O -> Adenosine + Phosphate in the cytosol. 5'-Nucleotidase (EC 3.1.3.5), encoded by pgin:FRZ67_10295 or sdp:NCTC12225_02140 or smus:C7J88_06165.
- Phosphate + Adenosine <-> Adenine + Ribose 1-phosphate in the cytosol. Purine Nucleoside Phosphorylase (EC 2.4.2.1), encoded by sau:SA1940 or sau:SA0131.
- Adenine + deoxyribose-1-phosphate -> Phosphate + Deoxyadenosine in the cytosol. Deoxyadenosine:orthophosphate ribosyltransferase (EC 2.4.2.1), encoded by sau:SA1940 or sau:SA0131.
- ATP + Deoxyadenosine <-> ADP + H+ + dAMP in the cytosol. ATP:deoxyadenosine 5'-phosphotransferase (EC 2.7.1.76), encoded by sau:SA0514.
- dAMP + H2O -> Deoxyadenosine + Phosphate in the cytosol. 2'-Deoxyadenosine 5'-monophosphate phosphohydrolase (EC 3.1.3.5), encoded by msq:BKP64_14525 or pgin:FRZ67_10295 or sdp:NCTC12225_02140 or smus:C7J88_06165.
- ATP + H+ + dAMP <-> dADP + ADP in the cytosol. Atp:Damp Phosphotransferase (EC 2.7.4.11, 2.7.4.3), encoded by sau:SA2027.
- ADP + trdrd <-> H2O + dADP + trdox in the cytosol. 2'-Deoxyadenosine 5'-diphosphate:oxidized-thioredoxin (EC 1.17.4.1), encoded by sam:MW0693 or pzi:CWO85_01355 or sau:SA0687.
- Phosphoenolpyruvate + H+ + dADP <-> dATP + Pyruvate in the cytosol. dATP:pyruvate 2-O-phosphotransferase (EC 2.7.1.40), encoded by sau:SA1520.
- GDP + Phosphoenolpyruvate + H+ <-> Pyruvate + GTP in the cytosol. GTP:pyruvate 2-O-phosphotransferase (EC 2.7.1.40), encoded by sau:SA1520.
- Phosphoenolpyruvate + H+ + dGDP <-> dGTP + Pyruvate in the cytosol. dATP:pyruvate O2-phosphotransferase (EC 2.7.1.40), encoded by sau:SA1520.
- H2O + dGTP -> PPi + 2 H+ + dGMP in the cytosol. 2'-Deoxyguanosine 5'-triphosphate diphosphohydrolase (EC 3.6.1.-, 3.6.1.19), encoded by sala:ESZ53_13140 or sam:MW1034.
- dGMP + H2O -> Deoxyguanosine + Phosphate in the cytosol. 2'-Deoxyguanosine 5'-monophosphate phosphohydrolase (EC 3.1.3.5), encoded by msq:BKP64_14525 or pgin:FRZ67_10295 or sdp:NCTC12225_02140 or smus:C7J88_06165.
- ATP + Deoxyguanosine <-> ADP + H+ + dGMP in the cytosol. ATP:deoxyguanosine 5'-phosphotransferase (EC 2.7.1.113), encoded by sau:SA0515.
- ATP + H+ + dGMP <-> ADP + dGDP in the cytosol. Dgmp Phosphotransferase (EC 2.7.4.12, 2.7.4.8), encoded by suz:MS7_1167.
- GDP + trdrd <-> dGDP + H2O + trdox in the cytosol. 2'-Deoxyguanosine 5'-diphosphate:oxidized-thioredoxin (EC 1.17.4.1), encoded by sam:MW0693 or pzi:CWO85_01355 or sau:SA0687.
- ATP + dGDP <-> ADP + dGTP in the cytosol. Dgdp Phosphotransferase (EC 2.7.4.6), encoded by sau:SA1301.
- ATP + dADP <-> ADP + dATP in the cytosol. Dadp Phosphotransferase (EC 2.7.4.6), encoded by sau:SA1301.
- PRPP + Adenine -> PPi + AMP + H+ in the cytosol. ADENPRIBOSYLTRAN-RXN (EC 2.4.2.7, 2.4.2.8), encoded by sau:SA1461 or sau:SA0468 or syf:Synpcc7942_2454.
- H2O + Adenosine <-> Adenine + beta-D-Ribofuranose in the cytosol. N-Ribosyladenine Ribohydrolase (EC 3.2.2.1, 3.2.2.7), encoded by sau:SA2078 or sje:AAV35_000745.
- H2O + Inosine <-> HYXN + beta-D-Ribofuranose in the cytosol. Inosinase (EC 3.2.2.1, 3.2.2.2), encoded by sau:SA2078 or sje:AAV35_000745.
- HYXN + Ribose 1-phosphate -> Phosphate + Inosine in the cytosol. Inosine:Phosphate Alpha-D-Ribosyltransferase (EC 2.4.2.1, 2.4.2.15), encoded by sau:SA1940 or sau:SA0131.
- IMP + H2O <-> Inosine + Phosphate in the cytosol. 5'-AMP nucleotidase (EC 3.1.3.5, 3.1.3.99), encoded by pgin:FRZ67_10295 or sdp:NCTC12225_02140 or smus:C7J88_06165.
- HYXN + deoxyribose-1-phosphate -> Deoxyinosine + Phosphate in the cytosol. Deoxyinosine:orthophosphate ribosyltransferase (EC 2.4.2.1, 2.4.2.4), encoded by sau:SA1940 or sau:SA0131.
- PRPP + HYXN -> PPi + H+ + IMP in the cytosol. Hypoxanthine Phosphoribosyltransferase (EC 2.4.2.8), encoded by sau:SA0468.
- H2O + NAD + IMP <-> NADH + H+ + XMP in the cytosol. IMP dehydrogenase (EC 1.1.1.205), encoded by bzg:C4H11_10405 or sau:SA0375.
- XMP + H2O -> Xanthosine + Phosphate in the cytosol. Xanthosine 5'-Phosphate Phosphohydrolase (EC 3.1.3.5), encoded by pgin:FRZ67_10295 or sdp:NCTC12225_02140 or smus:C7J88_06165.
- H2O + Xanthosine <-> D-Ribose + XAN in the cytosol. RXN0-363 (EC 3.2.2.1, 3.2.2.8), encoded by sau:SA2078 or sje:AAV35_000745.
- PRPP + XAN -> PPi + H+ + XMP in the cytosol. Xmp:Pyrophosphate Phosphoribosyltransferase (EC 2.4.2.22, 2.4.2.8), encoded by esg:EsVE80_15250 or suz:MS7_0377 or sau:SA0468.
- ATP + NH3 + XMP -> PPi + AMP + 3 H+ + GMP in the cytosol. Gmp Synthetase (EC 6.3.4.1, 6.3.5.2), encoded by lsz:JCM16776_0247 or sau:SA0376.
- GMP + H2O <-> Guanosine + Phosphate in the cytosol. 5'-AMP nucleotidase (EC 3.1.3.5), encoded by pgin:FRZ67_10295 or sdp:NCTC12225_02140 or smus:C7J88_06165.
- H2O + Guanosine <-> Guanine + beta-D-Ribofuranose in the cytosol. Guanosine ribohydrolase (EC 3.2.2.1), encoded by sau:SA2078 or sje:AAV35_000745.
- Guanine + PRPP -> PPi + H+ + GMP in the cytosol. Diphosphate 5-Phospho-Alpha-D-Ribosyltransferase (EC 2.4.2.22, 2.4.2.7, 2.4.2.8), encoded by esg:EsVE80_15250 or sau:SA1461 or suz:MS7_0377 or sau:SA0468 or syf:Synpcc7942_2454.
- NADPH + 2 H+ + GMP -> NADP + NH3 + IMP in the cytosol. Inosine-5'-Phosphate:Nadp+ Oxidoreductase (Aminating) (EC 1.6.6.8, 1.7.1.7), encoded by sac:SACOL1371.
- GTP + L-Aspartate + IMP -> Phosphate + GDP + 2 H+ + Adenylosuccinate in the cytosol. ADENYLOSUCCINATE-SYNTHASE-RXN (EC 6.3.4.4), encoded by sam:MW0017.
- Adenylosuccinate <-> AMP + Fumarate in the cytosol. 6-N-(1,2-dicarboxyethyl)AMP AMP-lyase (EC 4.3.2.2), encoded by sau:SA1724.
- SAICAR <-> AICAR + Fumarate in the cytosol. 6-N-(1,2-Dicarboxyethyl)Amp Amp-Lyase (EC 4.3.2.2), encoded by sau:SA1724.
- 10-Formyltetrahydrofolate + AICAR <-> FAICAR + Tetrahydrofolate in the cytosol. 10-Formyltetrahydrofolate:5'-phosphoribosyl-5-amino-4- (EC 2.1.2.3), encoded by suz:MS7_1031.
- 10-Formyltetrahydrofolate + GAR <-> H+ + Tetrahydrofolate + N-Formyl-GAR in the cytosol. Phosphoribosylglycinamide Formyltransferase (EC 2.1.2.2), encoded by suz:MS7_1030.
- H2O + ATP + L-Glutamine + N-Formyl-GAR -> 5'-Phosphoribosylformylglycinamidine + ADP + Phosphate + L-Glutamate + H+ in the cytosol. Phosphoribosylformylglycinamidine Synthase (EC 6.3.5.3), encoded by tnr:Thena_1233 or taci:TDSAC_1210.
- ATP + 5'-Phosphoribosylformylglycinamidine <-> ADP + Phosphate + H+ + AIR in the cytosol. Phosphoribosylformylglycinamidine Cyclo-Ligase (EC 6.3.3.1), encoded by suz:MS7_1029.
- AIR + ATP + H2CO3 -> 5-phosphoribosyl-5-carboxyaminoimidazole + ADP + Phosphate + 2 H+ in the cytosol. 5-Amino-1-(5-Phospho-D-Ribosyl)Imidazole:Carbon-Dioxide Ligase (Adp-Forming) (EC 6.3.4.18), encoded by suz:MS7_1023.
- FAICAR -> H2O + IMP in the cytosol. IMP 1,2-hydrolase (decyclizing) (EC 2.1.2.3, 3.5.4.10), encoded by suz:MS7_1031.
- ATP + H+ + GMP <-> ADP + GDP in the cytosol. Guanylate Kinase (EC 2.7.4.8), encoded by suz:MS7_1167.
- deoxyribose-1-phosphate + Guanine -> Phosphate + Deoxyguanosine in the cytosol. Deoxyguanosine:orthophosphate ribosyltransferase (EC 2.4.2.1, 2.4.2.4), encoded by sau:SA1940 or sau:SA0131.
- Guanine + Ribose 1-phosphate -> Phosphate + Guanosine in the cytosol. Purine Nucleoside Phosphorylase (EC 2.4.2.1, 2.4.2.15), encoded by sau:SA1940 or sau:SA0131.
- H2O + ATP + L-Glutamine + XMP -> PPi + AMP + L-Glutamate + 3 H+ + GMP in the cytosol. GMP synthase (EC 6.3.5.2), encoded by lsz:JCM16776_0247 or sau:SA0376.
- XAN + Ribose 1-phosphate -> Phosphate + Xanthosine in the cytosol. Xanthosine:Orthophosphate Ribosyltransferase (EC 2.4.2.-, 2.4.2.1), encoded by sau:SA1940 or sau:SA0131.
- ATP + Adenosine -> ADP + AMP + H+ in the cytosol. ADENOSINE-KINASE-RXN (EC 2.7.1.20, 2.7.1.74), encoded by sau:SA0514.
- ATP + APS -> AppppA + Sulfate + H+ in the cytosol. APS:ATP adenylyltransferase (EC 2.7.7.53), encoded by mmal:CKJ54_13250.
- ATP + ADP -> Phosphate + H+ + AppppA in the cytosol. ADP:ATP adenylyltransferase (EC 2.7.7.53), encoded by mmal:CKJ54_13250.
- ATP + AMP + H+ <-> 2 ADP in the cytosol. Adenylokinase (EC 2.7.4.3), encoded by sau:SA2027.
- ADPribose + H2O -> ribose-5-phosphate + AMP + 2 H+ in the cytosol. Adp-Ribose Pyrophosphatase (EC 3.6.1.-, 3.6.1.13, 3.6.1.21), encoded by ans:ArsFIN_06650 or sam:MW1453.
- ATP -> cAMP + PPi + H+ in the cytosol. Adenylate Cyclase, Nucleus (EC 4.6.1.1), encoded by apm:HIMB5_00008340 or bof:FQV39_14725 or ter:Tery_3412 or len:LEP3755_10520 or aba:Acid345_2395 or lfs:HFV01_24045 or arp:NIES39_E02730.
- H2O + cAMP -> AMP + H+ in the cytosol. Adenosine 3',5'-Phosphate 5'-Nucleotidohydrolase, Nucleus (EC 3.1.4.17, 3.1.4.53), encoded by pfk:PFAS1_08670 or ccoh:SAMEA4530647_0482.
- GTP -> cGMP + PPi + H+ in the cytosol. Guanylate Cyclase, Nucleus (EC 4.6.1.1, 4.6.1.2), encoded by apm:HIMB5_00008340 or bof:FQV39_14725 or ter:Tery_3412 or len:LEP3755_10520 or aba:Acid345_2395 or lfs:HFV01_24045 or arp:NIES39_E02730.
- 5-Amino-4-imidazolecarboxyamide + PRPP -> AICAR + PPi + H+ in the cytosol. 1-(5'-Phosphoribosyl)-5-Amino-4-Imidazolecarboxamide:Pyrophosphate Phosphoribosyltransferase (EC 2.4.2.7), encoded by sau:SA1461 or syf:Synpcc7942_2454.
- ATP + GTP <-> Guanosine 5'-triphosphate,3'-diphosphate + AMP + 2 H+ in the cytosol. Gtp Diphosphokinase (EC 2.7.6.5), encoded by sau:SA0864 or sar:SAR1714 or sau:SA2297.
- H2O + Guanosine 5'-triphosphate,3'-diphosphate -> Guanosine 3',5'-bis(diphosphate) + Phosphate + H+ in the cytosol. Guanosine-5'-Triphosphate,3'-Diphosphate Pyrophosphatase (EC 3.6.1.11, 3.6.1.40), encoded by tav:G4V39_10830.
- H2O + Guanosine 3',5'-bis(diphosphate) -> PPi + GDP in the cytosol. Guanosine-3',5'-bis(diphosphate) 3'-pyrophosphohydrolase (EC 3.1.7.2), encoded by sar:SAR1714.
- XTP + H2O -> PPi + 2 H+ + XMP in the cytosol. XTP pyrophosphohydrolase (EC 3.6.1.-, 3.6.1.19, 3.6.1.66), encoded by sala:ESZ53_13140 or sam:MW1034.
- H2O + GTP -> PPi + 2 H+ + GMP in the cytosol. GTP diphosphohydrolase (diphosphate-forming) (EC 3.6.1.19, 3.6.1.8), encoded by sala:ESZ53_13140 or sam:MW1034.
- ATP + IDP <-> ADP + ITP in the cytosol. ATP:IDP phosphotransferase (EC 2.7.4.6), encoded by sau:SA1301.
- H2O + ITP -> PPi + 2 H+ + IMP in the cytosol. Inosine 5'-triphosphate pyrophosphohydrolase (EC 3.6.1.-, 3.6.1.19, 3.6.1.8), encoded by sala:ESZ53_13140 or sam:MW1034.
- ->. ATP:ADP phosphatransferase, encoded by sau:SA1301. Closed in the default model.
- ATP + GDP <-> ADP + GTP in the cytosol. Gdp Phosphotransferase (EC 2.7.4.6), encoded by sau:SA1301.
- dIDP + ATP <-> dITP + ADP in the cytosol. Atp:Didp Phosphotransferase (EC 2.7.4.6), encoded by sau:SA1301.
- dITP + H2O -> dIMP + PPi + 2 H+ in the cytosol. 2'-Deoxyinosine-5'-triphosphate pyrophosphohydrolase (EC 3.6.1.-, 3.6.1.19), encoded by sala:ESZ53_13140 or sam:MW1034.
- 5'-Phosphoribosyl-4-carboxy-5-aminoimidazole + ATP + L-Aspartate -> ADP + Phosphate + 2 H+ + SAICAR in the cytosol. Phosphoribosylaminoimidazole-Succinocarboxamide Synthetase (EC 6.3.2.6), encoded by sau:SA0918.
- 2',3'-Cyclic GMP + H2O <-> Gp + H+ in the cytosol. 2',3'-Cyclic GMP 3'-nucleotidohydrolase (EC 3.1.4.16), encoded by suf:SARLGA251_01190 or smus:C7J88_06165 or skl:C7J89_10895.
- H2O + Gp -> Phosphate + Guanosine in the cytosol. 3'-nucleotidase (GMP) (EC 3.1.3.6), encoded by suf:SARLGA251_01190 or smus:C7J88_06165 or skl:C7J89_10895.
- 2',3'-Cyclic AMP + H2O <-> 3'-AMP + H+ in the cytosol. 2',3'-Cyclic AMP 3'-nucleotidohydrolase (EC 3.1.4.16), encoded by suf:SARLGA251_01190 or smus:C7J88_06165 or skl:C7J89_10895.
- H2O + 3'-AMP -> Phosphate + Adenosine in the cytosol. 3'-Adenosine monophosphate phosphohydrolase (EC 3.1.3.6), encoded by suf:SARLGA251_01190 or smus:C7J88_06165 or skl:C7J89_10895.
- H2O + ATP -> ADP + Phosphate + H+ in the cytosol. 3.6.4.9-RXN (EC 3.6.1.15, 3.6.1.3, 3.6.1.5), encoded by suz:MS7_2564 or gsa:FOC50_02905 or abra:BN85309200 or mmh:Mmah_1006 or aaxa:NCTC10138_00241.
- 5'-Phosphoribosyl-4-carboxy-5-aminoimidazole -> H+ + 5-phosphoribosyl-5-carboxyaminoimidazole in the cytosol. 5-carboxyamino-1-(5-phospho-D-ribosyl)imidazole carboxymutase (EC 5.4.99.18), encoded by sau:SA0916.
- H2O + L-Glutamine + PRPP -> PPi + L-Glutamate + H+ + 5-Phosphoribosylamine in the cytosol. Glutamine Ribosylpyrophosphate 5-Phosphate Amidotransferase (EC 2.4.2.14), encoded by sam:MW0953.
- 5-Phosphoribosylamine + ATP + Glycine -> ADP + Phosphate + H+ + GAR in the cytosol. Phosphoribosylglycinamide Synthetase (EC 6.3.4.13), encoded by sax:USA300HOU_1018.
- ADP + 2 H+ + Carbamoylphosphate -> ATP + CO2 + NH3 in the cytosol. ATP:carbamate phosphotransferase (EC 2.7.2.2), encoded by sad:SAAV_2701 or suz:MS7_1125.
- Urate + NADH + O2 + H+ -> 5-Hydroxyisourate + H2O + NAD in the cytosol. Urate,Nadh:Oxygen Oxidoreductase (5-Hydroxyisourate Forming) (EC 1.14.13.113), encoded by rst:ATY39_11355 or kgy:EHF36_08190.